KBase model GCF_000020645.1: Cofactor and Prosthetic Group Biosynthesis
Organism: Pelodictyon phaeoclathratiforme BU-1
5 reactions and 6 genes.
The model file names no subsystems; reactions are grouped by the subsystem or pathway that their identifiers have in BiGG, VMH, KEGG or MetaCyc, so a group may be only a fragment of its pathway.

1. Biotin synthase (rxn08180_c0), EC 2.8.1.6
   S-Adenosyl-L-methionine + S + Dethiobiotin → L-Methionine + H+ + BIOT + 5'-Deoxyadenosine  (cytosol)
   Genes: PPHA_RS13980

2. 2C-methyl-D-erythritol 2,4 cyclodiphosphate dehydratase (rxn05293_c0)
   NADH + H+ + 2-C-methyl-D-erythritol2-4-cyclodiphosphate → H2O + NAD + 1-Hydroxy-2-methyl-2-butenyl 4-diphosphate  (cytosol)
   Genes: PPHA_RS13250

3. thiazole phosphate synthesis (rxn09310_c0)
   ATP + L-Tyrosine + L-Cysteine + 1-deoxy-D-xylulose5-phosphate → H2O + CO2 + PPi + AMP + L-Alanine + 2 H+ + 4-Methyl-5--2-phosphoethyl-thiazole + 4-Hydroxy-benzylalcohol  (cytosol)
   Genes: PPHA_RS09925 and PPHA_RS09940 and PPHA_RS09930 and PPHA_RS01825

4. S-adenosylmethione:2-demethylmenaquinone methyltransferase (rxn10094_c0)
   S-Adenosyl-L-methionine + 2-Demethylmenaquinone 8 → S-Adenosyl-homocysteine + H+ + Menaquinone 8  (cytosol)

5. 4-amino-2-methyl-5-phosphomethylpyrimidine synthetase (rxn08131_c0)
   H2O + NAD + AIR → NADH + 2 Formate + 4 H+ + 4-Amino-5-phosphomethyl-2-methylpyrimidine  (cytosol)